AGORA2 Salmonella enterica subsp enterica serovar Enteritidis str SE8a: genome-scale metabolic model of Salmonella enterica subsp enterica serovar Enteritidis str SE8a (version 2.01)
AGORA2 reconstructs the metabolism of human-associated microbes: drafts from KBase/ModelSEED refined with the DEMETER pipeline (Heinken et al. 2023, PMID 36658342).

The model has 2324 reactions, 2107 metabolites and 1448 genes. Metabolites by compartment: cytosol 1707, extracellular space 200, periplasm 200.

Subsystems (reactions, genes):
- Transport, periplasmatic: 418, 0
- Exchange/demand reaction: 218, 111
- Glycerophospholipid metabolism: 203, 68
- Fatty acid synthesis: 131, 11
- Nucleotide interconversion: 85, 69
- Arginine and proline metabolism: 46, 72
- Xenobiotics metabolism: 44, 40
- Glycolysis/gluconeogenesis: 38, 62
- Cell wall biosynthesis: 38, 40
- Vitamin B12 metabolism: 36, 30
- Valine, leucine, and isoleucine metabolism: 34, 40
- Reactions with no subsystem: 34, 23
- Pyruvate metabolism: 33, 65
- Pentose phosphate pathway: 32, 54
- Pentose and glucuronate interconversions: 30, 54
- Lipopolysaccharide biosynthesis: 30, 33
- Methionine and cysteine metabolism: 29, 38
- Folate metabolism: 28, 31
- Fructose and mannose metabolism: 28, 57
- Ubiquinone and other terpenoid-quinone biosynthesis: 24, 19
- Starch and sucrose metabolism: 24, 27
- Pyrimidine synthesis: 23, 22
- Tyrosine metabolism: 22, 36
- Citric acid cycle: 22, 36
- Flavonoid, isoflavonoid, and polyphenol metabolism: 22, 21
- Lysine metabolism: 21, 24
- Glycine, serine, alanine, and threonine metabolism: 21, 40
- Fatty acid oxidation: 21, 21
- Phenylalanine metabolism: 20, 35
- Biotin metabolism: 19, 13
- Aminosugar metabolism: 19, 32
- NAD metabolism: 19, 29
- Histidine metabolism: 19, 27
- Terpenoid backbone biosynthesis: 19, 18
- Peptide metabolism: 18, 9
- Propanoate metabolism: 16, 36
- Pyrimidine catabolism: 16, 20
- Purine catabolism: 16, 22
- Tryptophan metabolism: 16, 27
- Miscellaneous: 16, 30
- Vitamin B2 metabolism: 15, 17
- Glyoxylate and dicarboxylate metabolism: 14, 37
- Thiamine metabolism: 14, 22
- Vitamin B6 metabolism: 14, 19
- Glutathione metabolism: 13, 24
- Sulfur metabolism: 13, 23
- Purine synthesis: 13, 14
- CoA synthesis: 12, 12
- Butanoate metabolism: 12, 12
- Glutamate metabolism: 12, 19
- Alanine and aspartate metabolism: 12, 23
- Galactose metabolism: 12, 20
- Inositol phosphate metabolism: 12, 13
- Drug metabolism: 11, 2
- Beta-alanine metabolism: 9, 18
- Ascorbate and aldarate metabolism: 9, 16
- Aminobenzoate degradation: 9, 11
- Heme synthesis: 9, 11
- Urea cycle: 8, 20
- Sphingolipid metabolism: 8, 7
- N-glycan degradation: 7, 8
- Others: 7, 10
- Plant polysaccharide degradation: 6, 4
- Nucleotide sugar metabolism: 6, 16
- Unassigned: 6, 18
- Methane metabolism: 5, 5
- Cholesterol metabolism: 5, 7
- O-glycan degradation: 5, 4
- Nucleotide salvage pathway: 4, 6
- Phenylpropanoid biosynthesis: 4, 2
- Steroid metabolism: 4, 6
- Squalene and cholesterol synthesis: 4, 6
- Geraniol degradation: 4, 9
- Nitrogen metabolism: 4, 4
- Vitamin A metabolism: 4, 10
- Zeatin biosynthesis: 3, 3
- Fluorobenzoate degradation: 3, 1
- Tetrahydrobiopterin metabolism: 3, 2
- Primary amine metabolism: 3, 3
- Bile acid metabolism: 3, 2
- Fatty acid biosynthesis: 3, 2
- Taurine and hypotaurine metabolism: 3, 7
- Selenoamino acid metabolism: 3, 4
- ROS detoxification: 3, 9
- Toluene degradation: 2, 3
- Atrazine degradation: 2, 2
- Benzoate degradation: 2, 2
- Oxidative phosphorylation: 2, 4
- Biosynthesis of siderophore group nonribosomal peptides: 2, 3
- Nicotine degradation: 2, 2
- tRNA Charging: 2, 3
- Xylene degradation: 2, 1
- Histone phosphorylation: 2, 5
- Limonene and pinene degradation: 2, 3
- Naphthalene degradation: 2, 2
- CoA catabolism: 2, 3
- Carbon fixation pathways in prokaryotes: 1, 4
- alpha-Linolenic acid metabolism: 1, 1
- Glycine, serine and threonine metabolism: 1, 1
- Phosphonate and phosphinate metabolism: 1, 1
- Transport, extracellular: 1, 0
- C5-branched dibasic acid metabolism: 1, 2
- Inorganic ion metabolism: 1, 1
- Arachidonic acid metabolism: 1, 2
- Alkaloid synthesis: 1, 1
- Chloroalkane and chloroalkene degradation: 1, 1
- D-Arginine and D-ornithine metabolism: 1, 2
- Oxalate metabolism: 1, 1
- Cyanoamino acid metabolism: 1, 5
- Aminophosphonate metabolism: 1, 2
- Lipoate metabolism: 1, 2
- Phosphatidylinositol phosphate metabolism: 1, 1
- Carbon fixation in photosynthetic organisms: 1, 1
- Isoquinoline alkaloid biosynthesis: 1, 1
- Bile acid synthesis: 1, 6